Pathway: Phenylalanine, tyrosine and tryptophan biosynthesis - Arthrobacter sp. Hiyo4
KEGG pathway arty00400
Organism: Arthrobacter sp. Hiyo4 (Prokaryotes > Bacteria > Actinomycetota > Arthrobacter)
Genes are placed on KEGG's reference pathway by orthology. The organism may not use every step.
Class: Metabolism > Amino acid metabolism

## Shikimate pathway, phosphoenolpyruvate + erythrose-4P => chorismate (module M00022, partly present)
(1) Phosphoenolpyruvate + D-Erythrose 4-phosphate => 2-Dehydro-3-deoxy-D-arabino-heptonate 7-phosphate. Phosphoenolpyruvate + D-Erythrose 4-phosphate + H2O <=> 2-Dehydro-3-deoxy-D-arabino-heptonate 7-phosphate + Orthophosphate (R01826, EC 2.5.1.54). Catalysed by 3-deoxy-7-phosphoheptulonate synthase: AHiyo4_18760, AHiyo4_41640.
(2) 2-Dehydro-3-deoxy-D-arabino-heptonate 7-phosphate => 3-Dehydroquinate. 2-Dehydro-3-deoxy-D-arabino-heptonate 7-phosphate <=> 3-Dehydroquinate + Orthophosphate (R03083, EC 4.2.3.4). Catalysed by 3-dehydroquinate synthase: AHiyo4_25790.
(3) 3-Dehydroquinate <=> 3-Dehydroshikimate. 3-Dehydroquinate <=> 3-Dehydroshikimate + H2O (R03084, EC 4.2.1.10). Catalysed by 3-dehydroquinate dehydratase II: AHiyo4_42630.
(4) 3-Dehydroshikimate <=> Shikimate. Shikimate + NADP+ <=> 3-Dehydroshikimate + NADPH + H+ (R02413, EC 1.1.1.25). Catalysed by shikimate dehydrogenase: AHiyo4_35430.
(5) Shikimate => Shikimate 3-phosphate. Reaction R02412. No gene is listed for this step.
(6) Shikimate 3-phosphate <=> 5-O-(1-Carboxyvinyl)-3-phosphoshikimate. Reaction R03460. No gene is listed for this step.
(7) 5-O-(1-Carboxyvinyl)-3-phosphoshikimate => Chorismate. 5-O-(1-Carboxyvinyl)-3-phosphoshikimate <=> Chorismate + Orthophosphate (R01714, EC 4.2.3.5). Catalysed by chorismate synthase: AHiyo4_25830.

## Tryptophan biosynthesis, chorismate => tryptophan (module M00023, partly present)
(1) Chorismate => Anthranilate. Reaction R00985 or R00986. No gene is listed for this step.
(2) Anthranilate <=> N-(5-Phospho-D-ribosyl)anthranilate. N-(5-Phospho-D-ribosyl)anthranilate + Diphosphate <=> Anthranilate + 5-Phospho-alpha-D-ribose 1-diphosphate (R01073, EC 2.4.2.18). Catalysed by anthranilate phosphoribosyltransferase: AHiyo4_24640.
(3) N-(5-Phospho-D-ribosyl)anthranilate <=> 1-(2-Carboxyphenylamino)-1-deoxy-D-ribulose 5-phosphate (R03509, EC 5.3.1.24). Catalysed by phosphoribosylanthranilate isomerase: AHiyo4_47250; phosphoribosyl isomerase A: AHiyo4_17560.
(4) 1-(2-Carboxyphenylamino)-1-deoxy-D-ribulose 5-phosphate <=> Indoleglycerol phosphate. 1-(2-Carboxyphenylamino)-1-deoxy-D-ribulose 5-phosphate <=> Indoleglycerol phosphate + CO2 + H2O (R03508, EC 4.1.1.48). Catalysed by indole-3-glycerol phosphate synthase: AHiyo4_20770.
(5) Indoleglycerol phosphate <=> L-Tryptophan. L-Serine + Indoleglycerol phosphate <=> L-Tryptophan + D-Glyceraldehyde 3-phosphate + H2O (R02722, EC 4.2.1.20). Catalysed by tryptophan synthase alpha chain: AHiyo4_20800; tryptophan synthase beta chain: AHiyo4_20790.

## Phenylalanine biosynthesis, chorismate => phenylpyruvate => phenylalanine (module M00024, partly present)
(1) Chorismate <=> Prephenate (R01715, EC 5.4.99.5). Catalysed by chorismate mutase: AHiyo4_32790.
(2) Prephenate => Phenylpyruvate. Prephenate <=> Phenylpyruvate + H2O + CO2 (R01373, EC 4.2.1.51). Catalysed by prephenate dehydratase: AHiyo4_02790, AHiyo4_47760.
(3) Phenylpyruvate <=> L-Phenylalanine. L-Phenylalanine + 2-Oxoglutarate <=> Phenylpyruvate + L-Glutamate (R00694, EC 2.6.1.1, 2.6.1.9). Catalysed by aspartate aminotransferase: AHiyo4_36900; histidinol-phosphate aminotransferase: AHiyo4_11320, AHiyo4_17510, AHiyo4_50230; aspartate aminotransferase: AHiyo4_46670.

## Tyrosine biosynthesis, chorismate => HPP => tyrosine (module M00025, partly present)
(1) Chorismate <=> Prephenate. Reaction R01715 (AHiyo4_32790), as in step 1 of module M00024.
(2) Prephenate <=> 3-(4-Hydroxyphenyl)pyruvate. Prephenate + NAD+ <=> 3-(4-Hydroxyphenyl)pyruvate + CO2 + NADH + H+ (R01728, EC 1.3.1.12). Catalysed by prephenate dehydrogenase: AHiyo4_18440.
(3) 3-(4-Hydroxyphenyl)pyruvate <=> L-Tyrosine. L-Tyrosine + 2-Oxoglutarate <=> 3-(4-Hydroxyphenyl)pyruvate + L-Glutamate (R00734, EC 2.6.1.1, 2.6.1.9). Catalysed by aspartate aminotransferase: AHiyo4_36900; histidinol-phosphate aminotransferase: AHiyo4_11320, AHiyo4_17510, AHiyo4_50230; aspartate aminotransferase: AHiyo4_46670.

## Further reactions
- L-Arogenate => L-Phenylalanine. L-Arogenate <=> L-Phenylalanine + H2O + CO2 (R00691, EC 4.2.1.51). Catalysed by prephenate dehydratase: AHiyo4_02790, AHiyo4_47760.
- 3-Dehydroshikimate => 3,4-Dihydroxybenzoate. 3-Dehydroshikimate <=> 3,4-Dihydroxybenzoate + H2O (R01627, EC 4.2.1.118). Catalysed by 3-dehydroshikimate dehydratase: AHiyo4_50590.
- Shikimate <=> 3-Dehydroshikimate. Shikimate + NAD+ <=> 3-Dehydroshikimate + NADH + H+ (R06847, EC 1.1.1.24). Catalysed by quinate/shikimate dehydrogenase (NAD+): AHiyo4_50600.
- Indoleglycerol phosphate <=> Indole. Indoleglycerol phosphate <=> Indole + D-Glyceraldehyde 3-phosphate (R02340, EC 4.2.1.20). Catalysed by tryptophan synthase alpha chain: AHiyo4_20800; tryptophan synthase beta chain: AHiyo4_20790.
- Indole => L-Tryptophan. L-Serine + Indole <=> L-Tryptophan + H2O (R00674, EC 4.2.1.20). Catalysed by tryptophan synthase alpha chain: AHiyo4_20800; tryptophan synthase beta chain: AHiyo4_20790.
- Quinate <=> 3-Dehydroquinate. Quinate + NAD+ <=> 3-Dehydroquinate + NADH + H+ (R01872, EC 1.1.1.24). Catalysed by quinate/shikimate dehydrogenase (NAD+): AHiyo4_50600.
